One subsystem of bin_169 (David-Lee86/min-com-choc), a genome-scale metabolic model of an organism or community that the file does not name: 4 reactions and 4 genes.

reaction | equation | compartment | EC | gene rule | PMID
Deoxyguanosine:orthophosphate ribosyltransferase | 2'-deoxyguanosine + phosphate <=> guanine + 2-deoxy-α-D-ribose 1-phosphate | cytosol | - | (bin_169_contig27_80278_80562_+) or (bin_169_contig53_244493_245206_-) | -
Deoxyinosine:orthophosphate ribosyltransferase | 2'-deoxyinosine + phosphate <=> hypoxanthine + 2-deoxy-α-D-ribose 1-phosphate | cytosol | - | (bin_169_contig27_80278_80562_+) or (bin_169_contig53_244493_245206_-) | -
Deoxyadenosine:orthophosphate ribosyltransferase | 2'-deoxyadenosine + phosphate <=> adenine + 2-deoxy-α-D-ribose 1-phosphate | cytosol | - | (bin_169_contig27_80278_80562_+) or (bin_169_contig53_244493_245206_-) | -
Deoxyadenosine aminohydrolase | 2'-deoxyadenosine + H2O + H+ => 2'-deoxyinosine + ammonium | cytosol | - | (bin_169_contig24_1074_1934_+) or (bin_169_contig7_34362_35006_+) | -

Genes: bin_169_contig27_80278_80562_+, bin_169_contig53_244493_245206_-, bin_169_contig24_1074_1934_+, bin_169_contig7_34362_35006_+

Subsystem: purine deoxyribonucleosides degradation I